Lactobacillus paracasei strain L9D (Tjmoutinho/Lactobacillus): Transport (part 2 of 2)
Organism: Lacticaseibacillus paracasei
111 reactions and 123 genes.
The model file names no subsystems; reactions are grouped by the subsystem or pathway that their identifiers have in BiGG, VMH, KEGG or MetaCyc, so a group may be only a fragment of its pathway.

reaction | equation | compartment | EC | gene rule | PMID
rxn05494_c: D-alanine transport via proton symport | H+ [extracellular] + D-Alanine [extracellular] <=> H+ [cytosol] + D-Alanine [cytosol] | several | 2.A.3.1.- | 1597__SBML_DOT.SBML_DOT__peg_._2545 or 1597__SBML_DOT.SBML_DOT__peg_._2545 | -
rxn05549_c: monosaccharide-transporting ATPase | H2O [cytosol] + ATP [cytosol] + Thyminose [extracellular] => ADP [cytosol] + Phosphate [cytosol] + H+ [cytosol] + Thyminose [cytosol] | several | 3.6.3.17 | 1597__SBML_DOT.SBML_DOT__peg_._2604 and 1597__SBML_DOT.SBML_DOT__peg_._2605 and 1597__SBML_DOT.SBML_DOT__peg_._2606 | -
rxn05170_c: Maltose-ABC transport | H2O [cytosol] + ATP [cytosol] + Maltose [extracellular] => ADP [cytosol] + Phosphate [cytosol] + H+ [cytosol] + Maltose [cytosol] | several | 3.6.3.18, 3.6.3.19, 3.A.1.1.- | 1597__SBML_DOT.SBML_DOT__peg_._1195 | -
rxn05594_c: Isethionate transport via ABC system | H2O [cytosol] + ATP [cytosol] + Isethionate [extracellular] => ADP [cytosol] + Phosphate [cytosol] + H+ [cytosol] + Isethionate [cytosol] | several | - | 1597__SBML_DOT.SBML_DOT__peg_._528 | -
rxn05512_c: butanesulfonate transport via ABC system | H2O [cytosol] + ATP [cytosol] + butanesulfonate [extracellular] => ADP [cytosol] + Phosphate [cytosol] + H+ [cytosol] + butanesulfonate [cytosol] | several | - | 1597__SBML_DOT.SBML_DOT__peg_._528 | -
rxn09674_c: L-lysine reversible transport via proton symport | L-Lysine [extracellular] + H+ [extracellular] <=> L-Lysine [cytosol] + H+ [cytosol] | several | - | 1597__SBML_DOT.SBML_DOT__peg_._2169 | -
rxn05181_c: Glycine betaine transport via ABC system | H2O [cytosol] + ATP [cytosol] + BET [extracellular] => ADP [cytosol] + Phosphate [cytosol] + H+ [cytosol] + BET [cytosol] | several | 3.A.1.12.- | ((1597__SBML_DOT.SBML_DOT__peg_._2598 or 1597__SBML_DOT.SBML_DOT__peg_._31 or 1597__SBML_DOT.SBML_DOT__peg_._817) and (1597__SBML_DOT.SBML_DOT__peg_._2599 or 1597__SBML_DOT.SBML_DOT__peg_._30 or 1597__SBML_DOT.SBML_DOT__peg_._815) and (1597__SBML_DOT.SBML_DOT__peg_._2599 or 1597__SBML_DOT.SBML_DOT__peg_._30 or 1597__SBML_DOT.SBML_DOT__peg_._816)) or (1597__SBML_DOT.SBML_DOT__peg_._2598 or 1597__SBML_DOT.SBML_DOT__peg_._31 or 1597__SBML_DOT.SBML_DOT__peg_._817) | -
rxn12851_c: Gly-Try ABC transporters | H2O [cytosol] + ATP [cytosol] + Gly-Tyr [extracellular] => ADP [cytosol] + Phosphate [cytosol] + H+ [cytosol] + Gly-Tyr [cytosol] | several | 3.A.1.5.- | (1597__SBML_DOT.SBML_DOT__peg_._1654 or 1597__SBML_DOT.SBML_DOT__peg_._2122 or 1597__SBML_DOT.SBML_DOT__peg_._434) or (1597__SBML_DOT.SBML_DOT__peg_._1652 or 1597__SBML_DOT.SBML_DOT__peg_._2119 or 1597__SBML_DOT.SBML_DOT__peg_._436) or (1597__SBML_DOT.SBML_DOT__peg_._1655 or 1597__SBML_DOT.SBML_DOT__peg_._2121 or 1597__SBML_DOT.SBML_DOT__peg_._435) or (1597__SBML_DOT.SBML_DOT__peg_._1240 or 1597__SBML_DOT.SBML_DOT__peg_._1651 or 1597__SBML_DOT.SBML_DOT__peg_._1773 or 1597__SBML_DOT.SBML_DOT__peg_._2800 or 1597__SBML_DOT.SBML_DOT__peg_._438 or 1597__SBML_DOT.SBML_DOT__peg_._898) | -
rxn05195_c: ATP phosphohydrolase (ferric-ion-transporting) | H2O [cytosol] + ATP [cytosol] + fe3 [extracellular] => ADP [cytosol] + Phosphate [cytosol] + H+ [cytosol] + fe3 [cytosol] | several | 3.6.3.30, 7.2.2.e | - | -
rxn05209_c: Proton sodium antiport | H+ [cytosol] + Na+ [extracellular] <=> H+ [extracellular] + Na+ [cytosol] | several | - | 1597__SBML_DOT.SBML_DOT__peg_._2014 or 1597__SBML_DOT.SBML_DOT__peg_._1891 or 1597__SBML_DOT.SBML_DOT__peg_._1891 | -
rxn05618_c: manganese transport in via proton symport | Mn2+ [extracellular] + H+ [extracellular] => Mn2+ [cytosol] + H+ [cytosol] | several | 2.A.55.-.- | 1597__SBML_DOT.SBML_DOT__peg_._134 or 1597__SBML_DOT.SBML_DOT__peg_._2961 or 1597__SBML_DOT.SBML_DOT__peg_._3203 | -
rxn10474_c: cobalt transport in/out via permease (no H+) | Co2+ [cytosol] <=> Co2+ [extracellular] | several | - | 1597__SBML_DOT.SBML_DOT__peg_._1113 or 1597__SBML_DOT.SBML_DOT__peg_._1997 or 1597__SBML_DOT.SBML_DOT__peg_._2964 | -
rxn05504_c: arsenobetaine transport in via ABC system | H2O [cytosol] + ATP [cytosol] + ARSENOBETAINE [extracellular] => ADP [cytosol] + Phosphate [cytosol] + H+ [cytosol] + ARSENOBETAINE [cytosol] | several | - | (1597__SBML_DOT.SBML_DOT__peg_._2598 or 1597__SBML_DOT.SBML_DOT__peg_._31 or 1597__SBML_DOT.SBML_DOT__peg_._817) and (1597__SBML_DOT.SBML_DOT__peg_._2599 or 1597__SBML_DOT.SBML_DOT__peg_._30 or 1597__SBML_DOT.SBML_DOT__peg_._815) and (1597__SBML_DOT.SBML_DOT__peg_._2599 or 1597__SBML_DOT.SBML_DOT__peg_._30 or 1597__SBML_DOT.SBML_DOT__peg_._816) | -
rxn05613_c: L-methionine S-oxide transport via ABC system | H2O [cytosol] + ATP [cytosol] + L-Methionine S-oxide [extracellular] => ADP [cytosol] + Phosphate [cytosol] + H+ [cytosol] + L-Methionine S-oxide [cytosol] | several | - | (1597__SBML_DOT.SBML_DOT__peg_._1760 or 1597__SBML_DOT.SBML_DOT__peg_._3000 or 1597__SBML_DOT.SBML_DOT__peg_._775) and 1597__SBML_DOT.SBML_DOT__peg_._1762 | -
rxn10343_c: Mercury (Hg+2) ABC transporter | H2O [cytosol] + ATP [cytosol] + Hg2+ [cytosol] => ADP [cytosol] + Phosphate [cytosol] + H+ [cytosol] + Hg2+ [extracellular] | several | - | 1597__SBML_DOT.SBML_DOT__peg_._2488 or 1597__SBML_DOT.SBML_DOT__peg_._2708 or 1597__SBML_DOT.SBML_DOT__peg_._965 | -
rxn05544_c: oligopeptide-transporting ATPase | H2O [cytosol] + ATP [cytosol] + Ala-Leu [extracellular] => ADP [cytosol] + Phosphate [cytosol] + H+ [cytosol] + Ala-Leu [cytosol] | several | 3.6.3.23, 3.A.1.5.- | (1597__SBML_DOT.SBML_DOT__peg_._1654 or 1597__SBML_DOT.SBML_DOT__peg_._2122 or 1597__SBML_DOT.SBML_DOT__peg_._434) or (1597__SBML_DOT.SBML_DOT__peg_._1652 or 1597__SBML_DOT.SBML_DOT__peg_._2119 or 1597__SBML_DOT.SBML_DOT__peg_._436) or (1597__SBML_DOT.SBML_DOT__peg_._1655 or 1597__SBML_DOT.SBML_DOT__peg_._2121 or 1597__SBML_DOT.SBML_DOT__peg_._435) or (1597__SBML_DOT.SBML_DOT__peg_._1240 or 1597__SBML_DOT.SBML_DOT__peg_._1651 or 1597__SBML_DOT.SBML_DOT__peg_._1773 or 1597__SBML_DOT.SBML_DOT__peg_._2800 or 1597__SBML_DOT.SBML_DOT__peg_._438 or 1597__SBML_DOT.SBML_DOT__peg_._898) | -
rxn05599_c: cysteate transport via ABC system | H2O [cytosol] + ATP [cytosol] + L-Cysteate [extracellular] => ADP [cytosol] + Phosphate [cytosol] + H+ [cytosol] + L-Cysteate [cytosol] | several | - | 1597__SBML_DOT.SBML_DOT__peg_._528 | -
rxn05537_c: oligopeptide-transporting ATPase | H2O [cytosol] + ATP [cytosol] + gly-asp-L [extracellular] => ADP [cytosol] + Phosphate [cytosol] + H+ [cytosol] + gly-asp-L [cytosol] | several | 3.6.3.23 | (1597__SBML_DOT.SBML_DOT__peg_._1654 or 1597__SBML_DOT.SBML_DOT__peg_._2122 or 1597__SBML_DOT.SBML_DOT__peg_._434) or (1597__SBML_DOT.SBML_DOT__peg_._1652 or 1597__SBML_DOT.SBML_DOT__peg_._2119 or 1597__SBML_DOT.SBML_DOT__peg_._436) or (1597__SBML_DOT.SBML_DOT__peg_._1655 or 1597__SBML_DOT.SBML_DOT__peg_._2121 or 1597__SBML_DOT.SBML_DOT__peg_._435) or (1597__SBML_DOT.SBML_DOT__peg_._1240 or 1597__SBML_DOT.SBML_DOT__peg_._1651 or 1597__SBML_DOT.SBML_DOT__peg_._1773 or 1597__SBML_DOT.SBML_DOT__peg_._2800 or 1597__SBML_DOT.SBML_DOT__peg_._438 or 1597__SBML_DOT.SBML_DOT__peg_._898) | -
rxn05620_c: MOPS transport via ABC system | H2O [cytosol] + ATP [cytosol] + MOPS [extracellular] => ADP [cytosol] + Phosphate [cytosol] + H+ [cytosol] + MOPS [cytosol] | several | - | 1597__SBML_DOT.SBML_DOT__peg_._528 | -
rxn10806_c: cytochrome oxidase bd (menaquinol-8: 2 protons) | 0.5 O2 [cytosol] + 2 H+ [cytosol] + Menaquinol 8 [cytosol] => H2O [cytosol] + 2 H+ [extracellular] + Menaquinone 8 [cytosol] | several | - | (1597__SBML_DOT.SBML_DOT__peg_._1490 or 1597__SBML_DOT.SBML_DOT__peg_._2396 or 1597__SBML_DOT.SBML_DOT__peg_._2397) or (1597__SBML_DOT.SBML_DOT__peg_._1489 or 1597__SBML_DOT.SBML_DOT__peg_._2396 or 1597__SBML_DOT.SBML_DOT__peg_._2397) | -
rxn05192_c: Crotono-betaine ABC transport | H2O [cytosol] + ATP [cytosol] + crotonobetaine [extracellular] => ADP [cytosol] + Phosphate [cytosol] + H+ [cytosol] + crotonobetaine [cytosol] | several | - | (1597__SBML_DOT.SBML_DOT__peg_._2598 or 1597__SBML_DOT.SBML_DOT__peg_._31 or 1597__SBML_DOT.SBML_DOT__peg_._817) and (1597__SBML_DOT.SBML_DOT__peg_._2599 or 1597__SBML_DOT.SBML_DOT__peg_._30 or 1597__SBML_DOT.SBML_DOT__peg_._815) and (1597__SBML_DOT.SBML_DOT__peg_._2599 or 1597__SBML_DOT.SBML_DOT__peg_._30 or 1597__SBML_DOT.SBML_DOT__peg_._816) | -
rxn05656_c: sulfoacetate transport via ABC system | H2O [cytosol] + ATP [cytosol] + Sulfoacetate [extracellular] => ADP [cytosol] + Phosphate [cytosol] + H+ [cytosol] + Sulfoacetate [cytosol] | several | - | 1597__SBML_DOT.SBML_DOT__peg_._528 | -
rxn05538_c: Dipeptide transport via ABC system (gly-pro-L) | H2O [cytosol] + ATP [cytosol] + gly-pro-L [extracellular] => ADP [cytosol] + Phosphate [cytosol] + H+ [cytosol] + gly-pro-L [cytosol] | several | 3.A.1.5.- | (1597__SBML_DOT.SBML_DOT__peg_._1654 or 1597__SBML_DOT.SBML_DOT__peg_._2122 or 1597__SBML_DOT.SBML_DOT__peg_._434) or (1597__SBML_DOT.SBML_DOT__peg_._1652 or 1597__SBML_DOT.SBML_DOT__peg_._2119 or 1597__SBML_DOT.SBML_DOT__peg_._436) or (1597__SBML_DOT.SBML_DOT__peg_._1655 or 1597__SBML_DOT.SBML_DOT__peg_._2121 or 1597__SBML_DOT.SBML_DOT__peg_._435) or (1597__SBML_DOT.SBML_DOT__peg_._1240 or 1597__SBML_DOT.SBML_DOT__peg_._1651 or 1597__SBML_DOT.SBML_DOT__peg_._1773 or 1597__SBML_DOT.SBML_DOT__peg_._2800 or 1597__SBML_DOT.SBML_DOT__peg_._438 or 1597__SBML_DOT.SBML_DOT__peg_._898) | -
rxn10174_c: maltohexaose transport via ABC system | H2O [cytosol] + ATP [cytosol] + Maltohexaose [extracellular] => ADP [cytosol] + Phosphate [cytosol] + H+ [cytosol] + Maltohexaose [cytosol] | several | - | 1597__SBML_DOT.SBML_DOT__peg_._1195 | -
rxn12849_c: Gly-Leu ABC transporters | H2O [cytosol] + ATP [cytosol] + Gly-Leu [extracellular] => ADP [cytosol] + Phosphate [cytosol] + H+ [cytosol] + Gly-Leu [cytosol] | several | 3.A.1.5.- | (1597__SBML_DOT.SBML_DOT__peg_._1654 or 1597__SBML_DOT.SBML_DOT__peg_._2122 or 1597__SBML_DOT.SBML_DOT__peg_._434) or (1597__SBML_DOT.SBML_DOT__peg_._1652 or 1597__SBML_DOT.SBML_DOT__peg_._2119 or 1597__SBML_DOT.SBML_DOT__peg_._436) or (1597__SBML_DOT.SBML_DOT__peg_._1655 or 1597__SBML_DOT.SBML_DOT__peg_._2121 or 1597__SBML_DOT.SBML_DOT__peg_._435) or (1597__SBML_DOT.SBML_DOT__peg_._1240 or 1597__SBML_DOT.SBML_DOT__peg_._1651 or 1597__SBML_DOT.SBML_DOT__peg_._1773 or 1597__SBML_DOT.SBML_DOT__peg_._2800 or 1597__SBML_DOT.SBML_DOT__peg_._438 or 1597__SBML_DOT.SBML_DOT__peg_._898) | -
rxn05149_c: ABC-type manganese permease complex | H2O [cytosol] + ATP [cytosol] + Mn2+ [extracellular] => ADP [cytosol] + Phosphate [cytosol] + Mn2+ [cytosol] + H+ [cytosol] | several | 3.6.3.35, 3.A.1.15.-, 7.2.2.c | 1597__SBML_DOT.SBML_DOT__peg_._3193 and 1597__SBML_DOT.SBML_DOT__peg_._3194 and 1597__SBML_DOT.SBML_DOT__peg_._3195 | -
rxn05468_c: O2 transport via diffusion | O2 [extracellular] <=> O2 [cytosol] | several | - | - | -
rxn05534_c: Dipeptide transport via ABC system (gly-glu) | H2O [cytosol] + ATP [cytosol] + gly-glu-L [extracellular] => ADP [cytosol] + Phosphate [cytosol] + H+ [cytosol] + gly-glu-L [cytosol] | several | - | (1597__SBML_DOT.SBML_DOT__peg_._1654 or 1597__SBML_DOT.SBML_DOT__peg_._2122 or 1597__SBML_DOT.SBML_DOT__peg_._434) or (1597__SBML_DOT.SBML_DOT__peg_._1652 or 1597__SBML_DOT.SBML_DOT__peg_._2119 or 1597__SBML_DOT.SBML_DOT__peg_._436) or (1597__SBML_DOT.SBML_DOT__peg_._1655 or 1597__SBML_DOT.SBML_DOT__peg_._2121 or 1597__SBML_DOT.SBML_DOT__peg_._435) or (1597__SBML_DOT.SBML_DOT__peg_._1240 or 1597__SBML_DOT.SBML_DOT__peg_._1651 or 1597__SBML_DOT.SBML_DOT__peg_._1773 or 1597__SBML_DOT.SBML_DOT__peg_._2800 or 1597__SBML_DOT.SBML_DOT__peg_._438 or 1597__SBML_DOT.SBML_DOT__peg_._898) | -
rxn05621_c: methanesulfonate transport via ABC system | H2O [cytosol] + ATP [cytosol] + methanesulfonate [extracellular] => ADP [cytosol] + Phosphate [cytosol] + H+ [cytosol] + methanesulfonate [cytosol] | several | - | 1597__SBML_DOT.SBML_DOT__peg_._528 | -
rxn05540_c: oligopeptide-transporting ATPase | H2O [cytosol] + ATP [cytosol] + Ala-Gln [extracellular] => ADP [cytosol] + Phosphate [cytosol] + H+ [cytosol] + Ala-Gln [cytosol] | several | 3.6.3.23, 3.A.1.5.- | (1597__SBML_DOT.SBML_DOT__peg_._1654 or 1597__SBML_DOT.SBML_DOT__peg_._2122 or 1597__SBML_DOT.SBML_DOT__peg_._434) or (1597__SBML_DOT.SBML_DOT__peg_._1652 or 1597__SBML_DOT.SBML_DOT__peg_._2119 or 1597__SBML_DOT.SBML_DOT__peg_._436) or (1597__SBML_DOT.SBML_DOT__peg_._1655 or 1597__SBML_DOT.SBML_DOT__peg_._2121 or 1597__SBML_DOT.SBML_DOT__peg_._435) or (1597__SBML_DOT.SBML_DOT__peg_._1240 or 1597__SBML_DOT.SBML_DOT__peg_._1651 or 1597__SBML_DOT.SBML_DOT__peg_._1773 or 1597__SBML_DOT.SBML_DOT__peg_._2800 or 1597__SBML_DOT.SBML_DOT__peg_._438 or 1597__SBML_DOT.SBML_DOT__peg_._898) | -
rxn05197_c: Uracil permease | H+ [extracellular] + Uracil [extracellular] <=> H+ [cytosol] + Uracil [cytosol] | several | 2.A.40.-.- | 1597__SBML_DOT.SBML_DOT__peg_._2083 | -
rxn05155_c: ATP phosphohydrolase (polar-amino-acid-importing) | H2O [cytosol] + ATP [cytosol] + L-Glutamine [extracellular] => ADP [cytosol] + Phosphate [cytosol] + L-Glutamine [cytosol] + H+ [cytosol] | several | 3.6.3.21, 7.4.2.1 | 1597__SBML_DOT.SBML_DOT__peg_._381 or 1597__SBML_DOT.SBML_DOT__peg_._583 | -
rxn05536_c: Dipeptide transport via ABC system (met-ala) | H2O [cytosol] + ATP [cytosol] + met-L-ala-L [extracellular] => ADP [cytosol] + Phosphate [cytosol] + H+ [cytosol] + met-L-ala-L [cytosol] | several | 3.A.1.5.- | (1597__SBML_DOT.SBML_DOT__peg_._1654 or 1597__SBML_DOT.SBML_DOT__peg_._2122 or 1597__SBML_DOT.SBML_DOT__peg_._434) or (1597__SBML_DOT.SBML_DOT__peg_._1652 or 1597__SBML_DOT.SBML_DOT__peg_._2119 or 1597__SBML_DOT.SBML_DOT__peg_._436) or (1597__SBML_DOT.SBML_DOT__peg_._1655 or 1597__SBML_DOT.SBML_DOT__peg_._2121 or 1597__SBML_DOT.SBML_DOT__peg_._435) or (1597__SBML_DOT.SBML_DOT__peg_._1240 or 1597__SBML_DOT.SBML_DOT__peg_._1651 or 1597__SBML_DOT.SBML_DOT__peg_._1773 or 1597__SBML_DOT.SBML_DOT__peg_._2800 or 1597__SBML_DOT.SBML_DOT__peg_._438 or 1597__SBML_DOT.SBML_DOT__peg_._898) | -
rxn05546_c: Dipeptide transport via ABC system (gly-asn) | H2O [cytosol] + ATP [cytosol] + gly-asn-L [extracellular] => ADP [cytosol] + Phosphate [cytosol] + H+ [cytosol] + gly-asn-L [cytosol] | several | 3.A.1.5.- | (1597__SBML_DOT.SBML_DOT__peg_._1654 or 1597__SBML_DOT.SBML_DOT__peg_._2122 or 1597__SBML_DOT.SBML_DOT__peg_._434) or (1597__SBML_DOT.SBML_DOT__peg_._1652 or 1597__SBML_DOT.SBML_DOT__peg_._2119 or 1597__SBML_DOT.SBML_DOT__peg_._436) or (1597__SBML_DOT.SBML_DOT__peg_._1655 or 1597__SBML_DOT.SBML_DOT__peg_._2121 or 1597__SBML_DOT.SBML_DOT__peg_._435) or (1597__SBML_DOT.SBML_DOT__peg_._1240 or 1597__SBML_DOT.SBML_DOT__peg_._1651 or 1597__SBML_DOT.SBML_DOT__peg_._1773 or 1597__SBML_DOT.SBML_DOT__peg_._2800 or 1597__SBML_DOT.SBML_DOT__peg_._438 or 1597__SBML_DOT.SBML_DOT__peg_._898) | -
rxn05206_c: Potassium uptake | K+ [extracellular] <=> K+ [cytosol] | several | 1.A.1.-.- | 1597__SBML_DOT.SBML_DOT__peg_._2348 | -
rxn05543_c: oligopeptide-transporting ATPase | H2O [cytosol] + ATP [cytosol] + Ala-His [extracellular] => ADP [cytosol] + Phosphate [cytosol] + H+ [cytosol] + Ala-His [cytosol] | several | 3.6.3.23, 3.A.1.5.- | (1597__SBML_DOT.SBML_DOT__peg_._1654 or 1597__SBML_DOT.SBML_DOT__peg_._2122 or 1597__SBML_DOT.SBML_DOT__peg_._434) or (1597__SBML_DOT.SBML_DOT__peg_._1652 or 1597__SBML_DOT.SBML_DOT__peg_._2119 or 1597__SBML_DOT.SBML_DOT__peg_._436) or (1597__SBML_DOT.SBML_DOT__peg_._1655 or 1597__SBML_DOT.SBML_DOT__peg_._2121 or 1597__SBML_DOT.SBML_DOT__peg_._435) or (1597__SBML_DOT.SBML_DOT__peg_._1240 or 1597__SBML_DOT.SBML_DOT__peg_._1651 or 1597__SBML_DOT.SBML_DOT__peg_._1773 or 1597__SBML_DOT.SBML_DOT__peg_._2800 or 1597__SBML_DOT.SBML_DOT__peg_._438 or 1597__SBML_DOT.SBML_DOT__peg_._898) | -
rxn05177_c: thiamine transport via ABC system | H2O [cytosol] + ATP [cytosol] + Thiamin [extracellular] => ADP [cytosol] + Phosphate [cytosol] + H+ [cytosol] + Thiamin [cytosol] | several | 7.6.2.p | 1597__SBML_DOT.SBML_DOT__peg_._891 and 1597__SBML_DOT.SBML_DOT__peg_._892 | -
rxn05593_c: Myo-inositol transporter 1 | H+ [extracellular] + L-Inositol [extracellular] <=> H+ [cytosol] + L-Inositol [cytosol] | several | - | 1597__SBML_DOT.SBML_DOT__peg_._2750 or 1597__SBML_DOT.SBML_DOT__peg_._951 | -
rxn05467_c: CO2 transporter via diffusion | CO2 [extracellular] <=> CO2 [cytosol] | several | - | - | -
rxn05651_c: sulfate transport in via proton symport | Sulfate [extracellular] + H+ [extracellular] => Sulfate [cytosol] + H+ [cytosol] | several | 2.A.53.-.- | - | -
rxn10473_c: chlorideion transport out via diffusion | Cl- [extracellular] => Cl- [cytosol] | several | - | - | -
rxn05514_c: calcium transport in/out via proton antiporter | Ca2+ [extracellular] + H+ [cytosol] => Ca2+ [cytosol] + H+ [extracellular] | several | 2.A.19.-.- | - | -
rxn05175_c: spermidine transport via ABC system | H2O [cytosol] + ATP [cytosol] + Spermidine [extracellular] => ADP [cytosol] + Phosphate [cytosol] + H+ [cytosol] + Spermidine [cytosol] | several | 3.6.3.31 | - | -
rxn05148_c: Heme transport via ABC system | H2O [cytosol] + ATP [cytosol] + Heme [extracellular] => ADP [cytosol] + Phosphate [cytosol] + Heme [cytosol] + H+ [cytosol] | several | - | - | -
rxn05669_c: L-valine transport in via proton symport | H+ [extracellular] + L-Valine [extracellular] => H+ [cytosol] + L-Valine [cytosol] | several | - | - | -
rxn10161_c: Octadecanoate transport via proton symport | H+ [extracellular] + ocdca [extracellular] => H+ [cytosol] + ocdca [cytosol] | several | - | - | -
rxn12664_c: Menaquinone transport | Menaquinone 7 [extracellular] => Menaquinone 7 [cytosol] | several | - | - | -
rxn10180_c: Pantothenate sodium symporter | PAN [extracellular] + Na+ [extracellular] => PAN [cytosol] + Na+ [cytosol] | several | - | - | -
rxn05303_c: ARGt2 | L-Arginine [extracellular] + H+ [extracellular] => L-Arginine [cytosol] + H+ [cytosol] | several | - | - | -
rxn05244_c: Branched chain amino acid:H+ symporter (Isoleucine) | H+ [extracellular] + L-Isoleucine [extracellular] => H+ [cytosol] + L-Isoleucine [cytosol] | several | - | - | -
rxn10181_c: NMN permease | Nicotinamide ribonucleotide [extracellular] => Nicotinamide ribonucleotide [cytosol] | several | - | - | -
rxn05663_c: L-tryptophan transport in via proton symport | L-Tryptophan [extracellular] + H+ [extracellular] => L-Tryptophan [cytosol] + H+ [cytosol] | several | 2.A.3.1.- | - | -
rxn05255_c: folate transport via proton simport | H+ [extracellular] + Folate [extracellular] => H+ [cytosol] + Folate [cytosol] | several | - | - | -
rxn10481_c: Copper transport via ABC system | H2O [cytosol] + ATP [cytosol] + Cu2+ [extracellular] => ADP [cytosol] + Phosphate [cytosol] + Cu2+ [cytosol] + H+ [cytosol] | several | - | 1597__SBML_DOT.SBML_DOT__peg_._2488 or 1597__SBML_DOT.SBML_DOT__peg_._2708 or 1597__SBML_DOT.SBML_DOT__peg_._965 | -
rxn05528_c: Copper-transporting ATPase | H2O [cytosol] + ATP [cytosol] + Cu2+ [cytosol] => ADP [cytosol] + Phosphate [cytosol] + Cu2+ [extracellular] + H+ [cytosol] | several | 3.6.3.-, 3.6.3.4, 3.A.3.-.- | 1597__SBML_DOT.SBML_DOT__peg_._2488 or 1597__SBML_DOT.SBML_DOT__peg_._2708 or 1597__SBML_DOT.SBML_DOT__peg_._965 | -
rxn10571_c: Mg2+-importing ATPase | H2O [cytosol] + ATP [cytosol] + Mg [extracellular] => ADP [cytosol] + Phosphate [cytosol] + H+ [cytosol] + Mg [cytosol] | several | 3.6.3.2, 7.2.2.m | - | -
rxn05616_c: magnesium transport in/out via permease (no H+) | Mg [cytosol] <=> Mg [extracellular] | several | 1.A.35.-.- | 1597__SBML_DOT.SBML_DOT__peg_._1113 or 1597__SBML_DOT.SBML_DOT__peg_._1997 or 1597__SBML_DOT.SBML_DOT__peg_._2964 | -
rxn05160_c: monosaccharide-transporting ATPase | H2O [cytosol] + ATP [cytosol] + D-Ribose [extracellular] => ADP [cytosol] + Phosphate [cytosol] + H+ [cytosol] + D-Ribose [cytosol] | several | 3.6.3.17 | 1597__SBML_DOT.SBML_DOT__peg_._2604 and 1597__SBML_DOT.SBML_DOT__peg_._2605 and 1597__SBML_DOT.SBML_DOT__peg_._2606 | -
rxn05644_c: D-ribose transport out via ABC system | H2O [cytosol] + ATP [cytosol] + D-Ribose [cytosol] => ADP [cytosol] + Phosphate [cytosol] + H+ [cytosol] + D-Ribose [extracellular] | several | 3.A.1.2.- | 1597__SBML_DOT.SBML_DOT__peg_._2604 and 1597__SBML_DOT.SBML_DOT__peg_._2605 and 1597__SBML_DOT.SBML_DOT__peg_._2606 | -